Cardiolipin Biosynthesis CL(18:2(9Z,12Z)/22:6(4Z,7Z,10Z,13Z,16Z,19Z)/16:1(9Z)/20:2(11Z,14Z)) (SMP0342723)

Organism: Mus musculus
Category: Metabolite Pathway / Metabolic

Description
Cardiolipin (CL) is an important component of the inner mitochondrial membrane where it constitutes about 20% of the total lipid composition. It is essential for the optimal function of numerous enzymes that are involved in mitochondrial energy metabolism (Wikipedia). Cardiolipin biosynthesis occurs mainly in the mitochondria, but there also exists an alternative synthesis route for CDP-diacylglycerol that takes place in the endoplasmic reticulum. This second route may supplement this pathway. All membrane-localized enzymes are coloured dark green in the image. First, dihydroxyacetone phosphate (or glycerone phosphate) from glycolysis is used by the cytosolic enzyme glycerol-3-phosphate dehydrogenase [NAD(+)] to synthesize sn-glycerol 3-phosphate. Second, the mitochondrial outer membrane enzyme glycerol-3-phosphate acyltransferase esterifies an acyl-group to the sn-1 position of sn-glycerol 3-phosphate to form 1-acyl-sn-glycerol 3-phosphate (lysophosphatidic acid or LPA). Third, the enzyme 1-acyl-sn-glycerol-3-phosphate acyltransferase converts LPA into phosphatidic acid (PA or 1,2-diacyl-sn-glycerol 3-phosphate) by esterifying an acyl-group to the sn-2 position of the glycerol backbone. PA is then transferred to the inner mitochondrial membrane to continue cardiolipin synthesis. Fourth, magnesium-dependent phosphatidate cytidylyltransferase catalyzes the conversion of PA into CDP-diacylglycerol. Fifth, CDP-diacylglycerol--glycerol-3-phosphate 3-phosphatidyltransferase synthesizes phosphatidylglycerophosphate (PGP). Sixth, phosphatidylglycerophosphatase and protein-tyrosine phosphatase dephosphorylates PGP to form phosphatidylglycerol (PG). Last, cardiolipin synthase catalyzes the synthesis of cardiolipin by transferring a phosphatidyl group from a second CDP-diacylglycerol to PG. It requires a divalent metal cation cofactor.

Reactions among these elements
1. Dihydroxyacetone phosphate + NADH => Glycerol 3-phosphate + NAD; enzyme: Glycerol-3-phosphate dehydrogenase [NAD(+)], cytoplasmic (Gpd1)
2. Linoleoyl-CoA + Glycerol 3-phosphate => Coenzyme A + LysoPA(18:2(9Z,12Z)/0:0); enzyme: Glycerol-3-phosphate acyltransferase (Gpam), glycerol-3-phosphate acyltransferase
3. LysoPA(18:2(9Z,12Z)/0:0) + Docosahexaenoyl-CoA => PA(18:2(9Z,12Z)/22:6(4Z,7Z,10Z,13Z,16Z,19Z)) + Coenzyme A; enzyme: 1-Acyl-sn-glycerol-3-phosphate acyltransferase epsilon (Agpat5)
4. Cytidine triphosphate + PA(18:2(9Z,12Z)/22:6(4Z,7Z,10Z,13Z,16Z,19Z)) => Pyrophosphate + CDP-DG(18:2(9Z,12Z)/22:6(4Z,7Z,10Z,13Z,16Z,19Z)); enzyme: Phosphatidate cytidylyltransferase 2 (Cds2)
5. CDP-DG(18:2(9Z,12Z)/22:6(4Z,7Z,10Z,13Z,16Z,19Z)) + Glycerol 3-phosphate => PGP(18:2(9Z,12Z)/22:6(4Z,7Z,10Z,13Z,16Z,19Z)) + Cytidine monophosphate; enzyme: CDP-diacylglycerol--glycerol-3-phosphate 3-phosphatidyltransferase, mitochondrial (Pgs1)

Proteins
Glycerol-3-phosphate dehydrogenase [NAD(+)], cytoplasmic (Gpd1, P13707); Glycerol-3-phosphate dehydrogenase [NAD(+)], cytoplasmic (Gpd1, Q5DTS5); 1-Acyl-sn-glycerol-3-phosphate acyltransferase epsilon (Agpat5, Q9D1E8); 1-acyl-sn-glycerol-3-phosphate acyltransferase epsilon (Agpat5, Q8CGN6); Phosphatidate cytidylyltransferase 2 (Cds2, Q99L43); Phosphatidate cytidylyltransferase 2 (Cds2, Q6NSU1); CDP-diacylglycerol--glycerol-3-phosphate 3-phosphatidyltransferase, mitochondrial (Pgs1, Q8BHF7); CDP-diacylglycerol--glycerol-3-phosphate 3-phosphatidyltransferase, mitochondrial (Pgs1, Q8R4R7); Phosphatidylglycerophosphatase and protein-tyrosine phosphatase 1 (Ptpmt1, Q66GT5); Phosphatidylglycerophosphatase and protein-tyrosine phosphatase 1 (Ptpmt1, Q9D622); Glycerol-3-phosphate acyltransferase; Cardiolipin synthase

Genes in the diagram
Gpam, Crls1

Metabolites
CDP-DG(18:2(9Z,12Z)/22:6(4Z,7Z,10Z,13Z,16Z,19Z)); Coenzyme A; Cytidine monophosphate; Cytidine triphosphate; Dihydroxyacetone phosphate; Docosahexaenoyl-CoA; Glycerol 3-phosphate; Hydrogen Ion; Linoleoyl-CoA; LysoPA(18:2(9Z,12Z)/0:0); NAD; NADH; PA(18:2(9Z,12Z)/22:6(4Z,7Z,10Z,13Z,16Z,19Z)); PG(16:0/16:0); PGP(18:2(9Z,12Z)/22:6(4Z,7Z,10Z,13Z,16Z,19Z)); Phosphate; Pyrophosphate; Water

References
PMID 3027100, PMID 3755721, PMID 3015943, PMID 1721057, PMID 16682971, PMID 16141072